Youngiibacter_fragilis_232_101_SEED_model (sandialabs/RetSynth): Citrate cycle (TCA cycle)
Organism: Youngiibacter fragilis
8 reactions and 8 genes.
The model file names no subsystems; reactions are grouped by the subsystem or pathway that their identifiers have in BiGG, VMH, KEGG or MetaCyc, so a group may be only a fragment of its pathway.

reaction | equation | compartment | EC | gene rule | PMID
rxn01387_c0: Isocitrate:NADP+ oxidoreductase (decarboxylating) | NADP + Isocitrate ⇌ H+ + Oxalosuccinate + NADPH | cytosol_0 | 1.1.1.42 | kb|g.216537.CDS.855 | -
rxn00199_c0: Oxalosuccinate:NADP+ oxidoreductase (decarboxylating) | H+ + Oxalosuccinate → CO2 + 2-Oxoglutarate | cytosol_0 | 1.1.1.42 | kb|g.216537.CDS.855 | -
rxn00248_c0: (S)-malate:NAD+ oxidoreductase | L-Malate + NAD ⇌ H+ + Oxaloacetate + NADH | cytosol_0 | 1.1.1.37 | kb|g.216537.CDS.3183 | -
rxn00256_c0: Citrate oxaloacetate-lyase ((pro-3S)-CH2COO- -> acetyl-CoA) | Oxaloacetate + H2O + Acetyl-CoA → Citrate + H+ + CoA | cytosol_0 | 2.3.3.1 | kb|g.216537.CDS.3040 | -
rxn00974_c0: citrate hydro-lyase | Citrate ⇌ cis-Aconitate + H2O | cytosol_0 | 4.2.1.3 | unknown gene and (kb|g.216537.CDS.397 or kb|g.216537.CDS.1490) | -
rxn01388_c0: isocitrate hydro-lyase | Isocitrate ⇌ cis-Aconitate + H2O | cytosol_0 | 4.2.1.3 | unknown gene and (kb|g.216537.CDS.397 or kb|g.216537.CDS.1490) | -
rxn00250_c0: Pyruvate:carbon-dioxide ligase (ADP-forming) | ATP + Pyruvate + H2CO3 ⇌ H+ + Oxaloacetate + Phosphate + ADP | cytosol_0 | 6.4.1.1 | kb|g.216537.CDS.3600 | -
rxn00799_c0: (S)-Malate hydro-lyase | L-Malate ⇌ H2O + Fumarate | cytosol_0 | 4.2.1.2 | kb|g.216537.CDS.1123 or kb|g.216537.CDS.1273 | -